Path2Models BMID000000141274: One carbon pool by folate
Organism: Teredinibacter turnerae (strain ATCC 39867 / T7901)
25 reactions and 13 genes.
The model assigns no subsystems; reactions are grouped by the KEGG pathway of their KEGG reaction, so a group may be only a fragment of its pathway. Arrows are two-way because the pipeline did not curate directions.

1. 5,10-Methylenetetrahydrofolate:dUMP C-methyltransferase, EC 2.1.1.45
   (6R)-5,10-methylenetetrahydrofolate + dUMP <=> dTMP + dihydrofolate(2-)  (intracellular)
   Genes: TERTU_0365

2. 5,6,7,8-tetrahydrofolate:NAD+ oxidoreductase, EC 1.5.1.3
   H(+) + NADH(2-) + dihydrofolate(2-) <=> (6S)-5,6,7,8-tetrahydrofolate + NAD(+)  (intracellular)
   Genes: TERTU_0366

3. dihydrofolate:NAD+ oxidoreductase, EC 1.5.1.3
   H(+) + NADH(2-) + folate <=> dihydrofolate(2-) + NAD(+)  (intracellular)
   Genes: TERTU_0366

4. 5,6,7,8-tetrahydrofolate:NADP+ oxidoreductase, EC 1.5.1.3
   H(+) + dihydrofolate(2-) + NADPH <=> NADP(+) + (6S)-5,6,7,8-tetrahydrofolate  (intracellular)
   Genes: TERTU_0366

5. dihydrofolate:NADP+ oxidoreductase, EC 1.5.1.3
   H(+) + NADPH + folate <=> dihydrofolate(2-) + NADP(+)  (intracellular)
   Genes: TERTU_0366

6. 5-methyltetrahydrofolate:NADP+ oxidoreductase, EC 1.5.1.20, 1.7.99.5
   H(+) + (6R)-5,10-methylenetetrahydrofolate + NADPH <=> 5-methyltetrahydrofolate(2-) + NADP(+)  (intracellular)
   Genes: TERTU_3978

7. 5-Methyltetrahydrofolate:L-homocysteine S-methyltransferase, EC 2.1.1.13, 2.1.1.14
   L-methionine zwitterion + (6S)-5,6,7,8-tetrahydrofolate <=> homocysteine zwitterion + 5-methyltetrahydrofolate(2-)  (intracellular)
   Genes: TERTU_2126 or TERTU_4688

8. 5-methyltetrahydrofolate:NAD+ oxidoreductase, EC 1.5.1.20
   H(+) + NADH(2-) + (6R)-5,10-methylenetetrahydrofolate <=> 5-methyltetrahydrofolate(2-) + NAD(+)  (intracellular)
   Genes: TERTU_3978

9. 5-methyltetrahydrofolate:ferredoxin oxidoreductase, EC 1.5.7.1
   2 H(+) + 2 reduced ferredoxin + (6R)-5,10-methylenetetrahydrofolate <=> 2 oxidized ferredoxin + 5-methyltetrahydrofolate(2-)  (intracellular)
   Genes: TERTU_3978

10. 5,6,7,8-tetrahydrofolate:NAD+ oxidoreductase, EC 1.5.1.3
   2 H(+) + 2 NADH(2-) + folate <=> (6S)-5,6,7,8-tetrahydrofolate + 2 NAD(+)  (intracellular)
   Genes: TERTU_0366

11. 5,10-methylenetetrahydrofolate:NAD+ oxidoreductase, EC 1.5.1.15, 1.5.1.5
   (6R)-5,10-methylenetetrahydrofolate + NAD(+) <=> NADH(2-) + (6R)-5,10-methenyltetrahydrofolate  (intracellular)
   Genes: TERTU_1926

12. R04326, EC 2.1.2.2
   H2O + N(1)-(5-phospho-D-ribosyl)glycinamide(1-) + (6R)-5,10-methenyltetrahydrofolate <=> 2 H(+) + N(2)-formyl-N(1)-(5-phospho-D-ribosyl)glycinamide(2-) + (6S)-5,6,7,8-tetrahydrofolate  (intracellular)
   Genes: TERTU_3014

13. 10-Formyltetrahydrofolate:5'-phosphoribosylglycinamide formyltransferase, EC 2.1.2.2
   H(+) + N(2)-formyl-N(1)-(5-phospho-D-ribosyl)glycinamide(2-) + (6S)-5,6,7,8-tetrahydrofolate <=> 10-formyltetrahydrofolate(2-) + N(1)-(5-phospho-D-ribosyl)glycinamide(1-)  (intracellular)
   Genes: TERTU_3014 or TERTU_3086

14. 10-Formyltetrahydrofolate:5'-phosphoribosyl-5-amino-4-imidazolecarboxamide formyltransferase, EC 2.1.2.3
   10-formyltetrahydrofolate(2-) + 5-amino-1-(5-phospho-D-ribosyl)imidazole-4-carboxamide(2-) <=> 5-formamido-1-(5-phospho-D-ribosyl)imidazole-4-carboxamide(2-) + (6S)-5,6,7,8-tetrahydrofolate  (intracellular)
   Genes: TERTU_3086 or TERTU_3014

15. 5,10-Methylenetetrahydrofolate:glycine hydroxymethyltransferase, EC 2.1.2.1
   (6R)-5,10-methylenetetrahydrofolate + H2O + glycine <=> L-serine + (6S)-5,6,7,8-tetrahydrofolate  (intracellular)
   Genes: TERTU_3707 or TERTU_0356

16. S-aminomethyldihydrolipoylprotein:(6S)-tetrahydrofolate aminomethyltransferase (ammonia-forming), EC 2.1.2.10
   NH4(+) + dihydrolipoylprotein + (6R)-5,10-methylenetetrahydrofolate <=> (6S)-5,6,7,8-tetrahydrofolate + S(8)-aminomethyldihydrolipoylprotein  (intracellular)
   Genes: TERTU_0356 or TERTU_3707

17. 10-Formyltetrahydrofolate amidohydrolase, EC 3.5.1.10
   H2O + 10-formyltetrahydrofolate(2-) <=> H(+) + formate + (6S)-5,6,7,8-tetrahydrofolate  (intracellular)
   Genes: TERTU_2956

18. Formate:tetrahydrofolate ligase (ADP-forming), EC 3.5.4.9, 6.3.4.3
   ATP + formate + (6S)-5,6,7,8-tetrahydrofolate <=> 10-formyltetrahydrofolate(2-) + ADP + phosphate  (intracellular)
   Genes: TERTU_3014 or TERTU_3086

19. 5,10-Methenyltetrahydrofolate 5-hydrolase (decyclizing), EC 3.5.4.9, 6.3.4.3
   H2O + (6R)-5,10-methenyltetrahydrofolate <=> H(+) + 10-formyltetrahydrofolate(2-)  (intracellular)
   Genes: TERTU_1926

20. 10-Formyltetrahydrofolate:L-methionyl-tRNA N-formyltransferase, EC 2.1.2.9
   (6S)-5,6,7,8-tetrahydrofolate + N-formylmethionyl-tRNA(fMet) <=> 10-formyltetrahydrofolate(2-) + Met-tRNA(Met)  (intracellular)
   Genes: TERTU_0036

21. 5,6,7,8-tetrahydrofolate:NADP+ oxidoreductase, EC 1.5.1.3
   2 H(+) + 2 NADPH + folate <=> 2 NADP(+) + (6S)-5,6,7,8-tetrahydrofolate  (intracellular)
   Genes: TERTU_0366

22. 5,10-methylenetetrahydrofolate:NADP+ oxidoreductase, EC 1.5.1.5
   (6R)-5,10-methylenetetrahydrofolate + NADP(+) <=> (6R)-5,10-methenyltetrahydrofolate + NADPH  (intracellular)
   Genes: TERTU_1926

23. 5-Formyltetrahydrofolate cyclo-ligase (ADP-forming), EC 6.3.3.2
   H(+) + ATP + 5-Formyltetrahydrofolate <=> H(+) + (6R)-5,10-methenyltetrahydrofolate + ADP + phosphate  (intracellular)
   Genes: TERTU_0397

24. S-Aminomethyldihydrolipoylprotein:(6S)-tetrahydrofolate aminomethyltransferase (ammonia-forming), EC 2.1.2.10
   H2O + (6R)-5,10-methenyltetrahydrofolate <=> H(+) + 5-Formyltetrahydrofolate  (intracellular)
   Genes: TERTU_0356

25. 5,10-Methylenetetrahydrofolate:D-alanine 2-hydroxymethyltransferase, EC 2.1.2.7
   D-alanine zwitterion + (6R)-5,10-methylenetetrahydrofolate + H2O <=> 2-methylserine zwitterion + (6S)-5,6,7,8-tetrahydrofolate  (intracellular)
   Genes: TERTU_0356 or TERTU_3707

Genes: TERTU_3014, TERTU_3086, TERTU_0365, TERTU_3707, TERTU_0356, TERTU_2126, TERTU_4688, TERTU_2956, TERTU_0366, TERTU_3978, TERTU_1926, TERTU_0397, TERTU_0036